One subsystem of Escherichia coli K12 SEED model (ModelSEED/ProjectNotebooks), a genome-scale metabolic model of Escherichia coli K-12: 17 reactions and 18 genes.
The model file names no subsystems; reactions are grouped by the subsystem or pathway that their identifiers have in BiGG, VMH, KEGG or MetaCyc, so a group may be only a fragment of its pathway.

reaction | equation | compartment | EC | gene rule | PMID
3-hydroxycinnamate hydroxylase | NADH + O2 + H+ + 3-Coumaric acid → H2O + NAD + 2,3-dihydroxicinnamic acid | cytosol | 1.14.13.- | peg.344 | -
2,3-dihydroxycinnamate 1,2-dioxygenase | O2 + 2,3-dihydroxicinnamic acid → H+ + 2-Hydroxy-6-ketononatrienedioate | cytosol | 1.13.11.16 | peg.345 | -
2-hydroxy-6-ketononotrienedioate hydrolase | H2O + 2-Hydroxy-6-ketononatrienedioate → H+ + Fumarate + Oxopent-4-enoate | cytosol | 3.7.1.- | peg.346 | -
2-oxopent-4-enoate hydratase | H2O + Oxopent-4-enoate → 4-Hydroxy-2-oxovalerate | cytosol | 4.2.1.80 | peg.347 | -
4-hydroxy-2-oxopentanoate pyruvate-lyase | 4-Hydroxy-2-oxovalerate → Pyruvate + Acetaldehyde | cytosol | 4.1.3.39 | peg.349 | -
acetaldehyde:NAD+ oxidoreductase (CoA-acetylating) | NAD + CoA + Acetaldehyde ⇌ NADH + Acetyl-CoA + H+ | cytosol | 1.2.1.10 | (peg.1228) or (peg.348) | -
3-(3-hydroxy-phenyl)propionate hydroxylase | NADH + O2 + H+ + Dihydro-3-coumaric acid → H2O + NAD + 2,3-Dihydroxyphenylpropanoate | cytosol | 1.14.13.- | peg.344 | -
2,3-dihydroxypheylpropionate 1,2-dioxygenase | O2 + 2,3-Dihydroxyphenylpropanoate → H+ + 2-Hydroxy-6-oxonona-2,4-diene-1,9-dioate | cytosol | 1.13.11.16 | peg.345 | -
2-hydroxy-6-ketonona-2,4-dienedioic acid hydrolase | H2O + 2-Hydroxy-6-oxonona-2,4-diene-1,9-dioate → Succinate + H+ + Oxopent-4-enoate | cytosol | 3.7.1.- | peg.346 | -
trans-Cinnamate,NADH:oxygen oxidoreductase (2,3-hydroxylating) | NADH + O2 + H+ + (E)-Cinnamate → NAD + cis-3-(3-Carboxyethenyl)-3,5-cyclohexadiene-1,2-diol | cytosol | 1.14.12.19 | peg.2508 and peg.2509 and peg.2510 and peg.2512 | -
2,3-dihydroxycinnamate dehydrogenase | NAD + cis-3-(3-Carboxyethenyl)-3,5-cyclohexadiene-1,2-diol → NADH + H+ + 2,3-dihydroxicinnamic acid | cytosol | 1.3.1.- | peg.2511 | -
Phenethylamine:oxygen oxidoreductase (deaminating) | H2O + O2 + Phenethylamine → NH3 + H2O2 + alpha-Tolualdehyde | cytosol | 1.4.3.4 | peg.1376 | -
Phenylacetaldehyde:NAD+ oxidoreductase | H2O + NAD + alpha-Tolualdehyde → NADH + H+ + PACT | cytosol | 1.2.1.5 | peg.1375 | -
Phenylacetate:CoA ligase | ATP + CoA + PACT → PPi + AMP + Phenylacetyl-CoA | cytosol | 6.2.1.30 | peg.1388 | -
L-Phenylalanine:2-oxoglutarate aminotransferase | 2-Oxoglutarate + L-Phenylalanine ⇌ L-Glutamate + Phenylpyruvate | cytosol | 2.6.1.1 | (peg.913) or (peg.3964) or (peg.3700) | -
3-phenylpropanoate,NADH:oxygen oxidoreductase (2,3-hydroxylating) | NADH + O2 + H+ + Phenylpropanoate → NAD + cis-3-(3-carboxyethyl)-3,5-cyclohexadiene-1,2-diol | cytosol | 1.14.12.19 | peg.2508 and peg.2509 and peg.2510 and peg.2512 | -
2,3-dihydroxyphenylpropionate dehydrogenase | NAD + cis-3-(3-carboxyethyl)-3,5-cyclohexadiene-1,2-diol → NADH + H+ + 2,3-Dihydroxyphenylpropanoate | cytosol | 1.3.1.- | peg.2511 | -

Subsystem: Phenylalanine metabolism